Glycine, serine and threonine metabolism in Gluconobacter oxydans 621H
Subsystem of KBase model GCF_000011685.1, a genome-scale metabolic model of Gluconobacter oxydans 621H. It holds 20 reactions and 23 genes.
The model file names no subsystems; reactions are grouped by the subsystem or pathway that their identifiers have in BiGG, VMH, KEGG or MetaCyc, so a group may be only a fragment of its pathway.

- ATP + L-Aspartate ⇌ ADP + 4-Phospho-L-aspartate in the cytosol. ATP:L-aspartate 4-phosphotransferase (EC 2.7.2.4), encoded by GOX_RS01325. KEGG R00480.
- NADPH + H+ + 4-Phospho-L-aspartate → NADP + Phosphate + L-Aspartate4-semialdehyde in the cytosol. L-Aspartate-4-semialdehyde:NADP+ oxidoreductase (phosphorylating) (EC 1.2.1.11), encoded by GOX_RS05520. KEGG R02291.
- NAD + L-Homoserine ⇌ NADH + H+ + L-Aspartate4-semialdehyde in the cytosol. L-Homoserine:NAD+ oxidoreductase (EC 1.1.1.3), encoded by GOX_RS08820. KEGG R01773.
- NADP + L-Homoserine ⇌ NADPH + H+ + L-Aspartate4-semialdehyde in the cytosol. L-Homoserine:NADP+ oxidoreductase (EC 1.1.1.3), encoded by GOX_RS08820. KEGG R01775.
- ATP + L-Homoserine ⇌ ADP + H+ + O-Phospho-L-homoserine in the cytosol. ATP:L-homoserine O-phosphotransferase (EC 2.7.1.39), encoded by GOX_RS02035. KEGG R01771.
- H2O + O-Phospho-L-homoserine → Phosphate + L-Threonine in the cytosol. O-phospho-L-homoserine phosphate-lyase (adding water;L-threonine-forming) (EC 4.2.3.1, 4.2.99.2), encoded by GOX_RS10600. KEGG R01466.
- L-Threonine → NH3 + 2-Oxobutyrate in the cytosol. L-threonine ammonia-lyase (2-oxobutanoate-forming) (EC 4.3.1.19), encoded by GOX_RS02785. KEGG R00996.
- L-Threonine ⇌ Glycine + Acetaldehyde in the cytosol. L-threonine acetaldehyde-lyase (glycine-forming) (EC 4.1.2.5), encoded by GOX_RS05080. KEGG R00751.
- H2O + Glycine + 5-10-Methylenetetrahydrofolate ⇌ L-Serine + Tetrahydrofolate in the cytosol. 5,10-Methylenetetrahydrofolate:glycine hydroxymethyltransferase (EC 2.1.2.1), encoded by GOX_RS12860. KEGG R00945.
- L-Serine → NH3 + Pyruvate in the cytosol. L-serine ammonia-lyase (EC 4.2.1.13, 4.3.1.17, 4.3.1.19), encoded by GOX_RS05085. KEGG R00220.
- Pyruvate + L-Serine ⇌ L-Alanine + Hydroxypyruvate in the cytosol. L-Serine:pyruvate aminotransferase (EC 2.6.1.51), encoded by GOX_RS07680. KEGG R00585.
- L-Serine + Indoleglycerol phosphate → H2O + L-Tryptophan + Glyceraldehyde3-phosphate in the cytosol. L-serine hydro-lyase [adding 1-C-(indol-3-yl)glycerol 3-phosphate; L-tryptophan and glyceraldehyde-3-phosphate-forming] (EC 4.2.1.20), encoded by GOX_RS07180 and GOX_RS07185. KEGG R02722.
- Tetrahydrofolate + S-Aminomethyldihydrolipoylprotein → NH3 + 5-10-Methylenetetrahydrofolate + Dihydrolipolprotein in the cytosol. S-aminomethyldihydrolipoylprotein:(6S)-tetrahydrofolate aminomethyltransferase (ammonia-forming) (EC 2.1.2.10), encoded by GOX_RS06635 and GOX_RS06640. KEGG R04125.
- NAD + Dihydrolipolprotein ⇌ NADH + H+ + Lipoylprotein in the cytosol. dihydrolipoylprotein:NAD+ oxidoreductase (EC 1.8.1.4), encoded by (GOX_RS06640 and GOX_RS06645) or GOX_RS06640. KEGG R03815.
- Glycine + H+ + Lipoylprotein → CO2 + S-Aminomethyldihydrolipoylprotein in the cytosol. glycine:lipoylprotein oxidoreductase (decarboxylating and acceptor-aminomethylating) (EC 1.4.4.2), encoded by GOX_RS06645. KEGG R03425.
- H2O + O2 + Glycine → NH3 + H2O2 + Glyoxalate in the cytosol. glycine:oxygen oxidoreductase (deaminating) (EC 1.4.3.19, 1.4.3.2, 1.4.3.3), encoded by GOX_RS12425. KEGG R00366.
- Glycine + H+ + Succinyl-CoA → CoA + CO2 + 5-Aminolevulinate in the cytosol. Succinyl-CoA:glycine C-succinyl-transferase(decarboxylating) (EC 2.3.1.37), encoded by GOX_RS09415. KEGG R00830.
- H2O + phosphoserine → Phosphate + L-Serine in the cytosol. O-phospho-L-serine phosphohydrolase (EC 3.1.3.3), encoded by GOX_RS06580. KEGG R00582.
- NAD + 3-Phosphoglycerate ⇌ NADH + H+ + 3-Phosphonooxypyruvate in the cytosol. 3-Phospho-D-glycerate:NAD+ 2-oxidoreductase (EC 1.1.1.95), encoded by GOX_RS03235 and GOX_RS07690 and GOX_RS02240 and GOX_RS01465. KEGG R01513.
- 2-Oxoglutarate + phosphoserine ⇌ L-Glutamate + 3-Phosphonooxypyruvate in the cytosol. 3-Phosphoserine:2-oxoglutarate aminotransferase (EC 2.6.1.52), encoded by GOX_RS08460. KEGG R04173.

Genes: GOX_RS05085, GOX_RS06640, GOX_RS06645, GOX_RS01325, GOX_RS12860, GOX_RS12425, GOX_RS08820, GOX_RS05520, GOX_RS02785, GOX_RS07680, GOX_RS02035, GOX_RS06580, GOX_RS10600, GOX_RS09415, GOX_RS03235, GOX_RS07690, GOX_RS02240, GOX_RS01465, GOX_RS06635, GOX_RS05080, GOX_RS07180, GOX_RS07185, GOX_RS08460